Glycine, serine and threonine metabolism /// Lysine biosynthesis in an organism or community that the file does not name
Subsystem of iAB965_mfa_version (AJBones/PhD-Models), a genome-scale metabolic model of an organism or community that the file does not name. It holds 3 reactions and 3 genes.

reaction | equation | compartment | EC | gene rule | PMID
L-Aspartate-4-semialdehyde:NADP+ oxidoreductase (phosphorylating) | L-Aspartate 4-semialdehyde + NADP+ + Phosphate <-> 4-Phospho-L-aspartate + H+ + NADPH | cytoplasm | 1.2.1.11 | gp_Cbei___ZERO____FIVE____ONE____EIGHT__ or gp_Cbei___ONE____SEVEN____NINE____SEVEN__ | -
L-Homoserine:NAD+ oxidoreductase | L-Aspartate 4-semialdehyde + H+ + NADH -> L-Homoserine + NAD+ | cytoplasm | - | gp_Cbei___ONE____FIVE____FIVE____ONE__ | -
L-Homoserine:NADP+ oxidoreductase | L-Aspartate 4-semialdehyde + H+ + NADPH -> L-Homoserine + NADP+ | cytoplasm | 1.1.1.3 | gp_Cbei___ONE____FIVE____FIVE____ONE__ | -